84112.3 (emmamglass/PATHGENN): Chloroalkane and chloroalkene degradation
Organism: Eggerthella lenta
5 reactions and 7 genes.
The model file names no subsystems; reactions are grouped by the subsystem or pathway that their identifiers have in BiGG, VMH, KEGG or MetaCyc, so a group may be only a fragment of its pathway.
The model names genes by KEGG entries, such as ele:Elen_1838. These are probably homologs, not this organism's own genes.

reaction | equation | compartment | EC | gene rule | PMID
rxn03598_c: Chloroacetaldehyde:NAD+ oxidoreductase | 2-Chloroethanal + H2O + NAD ⇌ Chloroacetic acid + NADH + 2 H+ | cytosol | 1.2.1.-, 1.2.1.3 | ele:Elen_1838 or ele:Elen_2479 | -
rxn14089_c: cis-3-Chloro-2-propene-1-ol:NAD+ oxidoreductase | cis-3-Chloro-2-propene-1-ol + NAD ⇌ NADH + H+ + cis-3-Chloroallyl aldehyde | cytosol | 1.1.1.1 | ele:Elen_2478 | -
rxn06890_c: rxn06890 | cis-3-Chloroallyl aldehyde + H2O → cis-3-Chloroacrylic acid + 3 H+ | cytosol | 1.2.1.3 | ele:Elen_1838 or ele:Elen_2479 | -
rxn06926_c: Reduced Ferredoxin:Acetylene Oxidoreductase (Atp-Hydrolysing) | Ethyne + H2O + ATP + H+ + Reducedferredoxin ⇌ Ethylene + ADP + Phosphate + Oxidizedferredoxin | cytosol | 1.18.6.1 | rpx:Rpdx1_2420 or nik:F5I99_00255 | -
rxn03681_c: acetaldehyde hydro-lyase | Ethyne + H2O → Acetaldehyde | cytosol | 4.2.1.112 | pef:A7E78_00110 or pace:A6070_04635 | -

Genes: ele:Elen_1838, ele:Elen_2479, ele:Elen_2478, rpx:Rpdx1_2420, nik:F5I99_00255, pef:A7E78_00110, pace:A6070_04635